AGORA2 Escherichia coli P0299917 2: Arginine and proline metabolism
Organism: Escherichia coli P0299917 2
35 reactions and 28 genes.

- 5-Deoxyadenosine + Water => 5-deoxyribose + Adenine in the cytosol. 5-deoxyadenosine nuclosidase, no gene assigned.
- trans-Aconitate + S-Adenosyl-L-methionine => E-3-carboxy-2-pentenedioate 6-methyl ester + S-Adenosyl-L-homocysteine in the cytosol. Trans-aconitate methyltransferase (EC 2.1.1.144), encoded by ECP02999172_RS09450.
- N(2)-acetyl-L-ornithine + 2-Oxoglutarate <=> 2-acetamido-5-oxopentanoate + L-glutamate in the cytosol. acetylornithine transaminase (EC 2.6.1.11), encoded by 1116048.3.4450_7.peg.
- ATP + L-glutamate => ADP + L-Glutamate 5-phosphate in the cytosol. glutamate 5-kinase (EC 2.7.2.11), encoded by 1116048.3.269.peg.
- L-Glutamate 5-phosphate + proton + Nicotinamide adenine dinucleotide phosphate - reduced <=> L-Glutamate 5-semialdehyde + Nicotinamide adenine dinucleotide phosphate + hydrogenphosphate in the cytosol. Glutamate-5-semialdehyde dehydrogenase, reversible (EC 1.2.1.41), encoded by 1116048.3.270.peg.
- N(2)-acetyl-L-ornithine + L-glutamate <=> N-acetyl-L-glutamate(2-) + Ornithine in the cytosol. ornithine transacetylase (EC 2.3.1.35), encoded by 1116048.3.4449.peg.
- N-acetyl-L-glutamate(2-) + ATP => N-acetyl-L-gamma-glutamyl phosphate(3-) + ADP in the cytosol. acetylglutamate kinase (EC 2.7.2.8), encoded by ECP02999172_RS22640.
- S-Adenosyl-L-methionine + proton => S-Adenosylmethioninamine + Carbon dioxide in the cytosol. Adenosylmethionine Decarboxylase (EC 4.1.1.50), encoded by ECP02999172_RS00585.
- Allophanate + Water + 3 proton => 2 Carbon dioxide + 2 Ammonium in the cytosol. allophanate hydrolase (EC 3.5.1.54), encoded by ECP02999172_RS03775 and ECP02999172_RS03780.
- 4-Guanidinobutanamide + Water => 4-Guanidinobutanoate + Ammonium in the cytosol. amidase (EC 3.5.1.4), encoded by ECP02999172_RS01235.
- Water + 2-Phenylacetamide => Ammonium + phenylacetate in the cytosol. amidase (EC 3.5.1.4), encoded by ECP02999172_RS01235.
- Acetamide + Water => Acetate + Ammonium in the cytosol. amidase (EC 3.5.1.4), encoded by ECP02999172_RS01235.
- Acrylamide + Water => acrylate + Ammonium in the cytosol. amidase (EC 3.5.1.4), encoded by ECP02999172_RS01235.
- L-arginine + proton => agmatinium(2+) + Carbon dioxide in the cytosol. arginine decarboxylase (EC 4.1.1.19), encoded by ECP02999172_RS23400 or ECP02999172_RS16745.
- agmatinium(2+) + Water => Putrescine + Urea in the cytosol. agmatinase (EC 3.5.3.11), encoded by ECP02999172_RS16735.
- 2-Oxoglutarate + Putrescine => 4-Aminobutanal + L-glutamate in the cytosol. Putrescine Transaminase (EC 2.6.1.29), encoded by ECP02999172_RS17635.
- L-arginine + Succinyl-CoA => Coenzyme A + proton + N2-Succinyl-L-arginine in the cytosol. Arginine succinyltransferase (EC 2.3.1.109), encoded by ECP02999172_RS10700.
- 2 Water + 2 proton + N2-Succinyl-L-arginine => Carbon dioxide + 2 Ammonium + N2-Succinyl-L-ornithine in the cytosol. Succinylarginine dihydrolase (EC 2.6.1.69), encoded by ECP02999172_RS10690.
- 2-Oxoglutarate + N2-Succinyl-L-ornithine => L-glutamate + N2-Succinyl-L-glutamate 5-semialdehyde in the cytosol. Succinylornithine transaminase (EC 2.6.1.81), encoded by ECP02999172_RS10705.
- Water + Nicotinamide adenine dinucleotide + N2-Succinyl-L-glutamate 5-semialdehyde => 2 proton + Nicotinamide adenine dinucleotide - reduced + N2-Succinyl-L-glutamate in the cytosol. Succinylglutamic semialdehyde dehydrogenase (EC 1.2.1.71), encoded by ECP02999172_RS10695.
- Water + N2-Succinyl-L-glutamate => L-glutamate + Succinate in the cytosol. Succinylglutamate desuccinylase (EC 3.5.1.96), encoded by ECP02999172_RS10685.
- ATP + Carbon dioxide + Ammonium => ADP + Carbamoyl phosphate + 2 proton in the cytosol. Carbamate kinase, encoded by ECP02999172_RS02900.
- 2-Oxoglutarate + erythro-4-hydroxy-L-glutamate(1-) => 4-hydroxy-2-oxoglutarate(2-) + L-glutamate in the cytosol. L-Erythro-4-Hydroxyglutamate:2-Oxoglutarate Aminotransferase (EC 2.6.1.1), encoded by ECP02999172_RS05740.
- 4-hydroxy-2-oxoglutarate(2-) <=> glyoxylate + Pyruvate in the cytosol. 2-dehydro-3-deoxy-phosphogluconate aldolase (EC 4.1.2.14), encoded by ECP02999172_RS11235 and ECP02999172_RS11235.
- gamma-glutamyl-gamma-butyraldehyde + Water + Nicotinamide adenine dinucleotide phosphate <=> gamma-glutamyl-gamma aminobutyric acid + 2 proton + Nicotinamide adenine dinucleotide phosphate - reduced in the cytosol. gamma-glutamyl-gamma aminobutyric acid dehydrogenase (EC 1.2.1.-), encoded by ECP02999172_RS08155.
- gamma-glutamyl-gamma-butyraldehyde + Water + Nicotinamide adenine dinucleotide <=> gamma-glutamyl-gamma aminobutyric acid + 2 proton + Nicotinamide adenine dinucleotide - reduced in the cytosol. Gamma-glutamyl-gamma aminobutyric acid dehydrogenase, NAD (EC 1.2.1.-), encoded by ECP02999172_RS08155.
- 5-Methylthioadenosine + Water => 5-Methylthio-D-ribose + Adenine in the cytosol. methylthioadenosine nucleosidase (EC 3.2.2.16), encoded by ECP02999172_RS00795 and ECP02999172_RS00795.
- Nicotinamide adenine dinucleotide phosphate + L-proline <=> 1-Pyrroline-5-carboxylate + 2 proton + Nicotinamide adenine dinucleotide phosphate - reduced in the cytosol. L-ProlineNADP+ 5-oxidoreductase (EC 1.5.1.2), encoded by ECP02999172_RS02230.
- Nicotinamide adenine dinucleotide + L-proline => 1-Pyrroline-5-carboxylate + 2 proton + Nicotinamide adenine dinucleotide - reduced in the cytosol. L-ProlineNAD+ 5-Oxidoreductase (EC 1.5.1.2, 1.5.99.8), encoded by ECP02999172_RS02230.
- Flavin adenine dinucleotide oxidized + L-proline => 1-Pyrroline-5-carboxylate + Flavin adenine dinucleotide reduced + proton in the cytosol. Proline Dehydrogenase (EC 1.5.-.-, 1.5.99.8), encoded by ECP02999172_RS06755.
- trans-4-hydroxy-L-proline + Flavin adenine dinucleotide oxidized <=> L-1-Pyrroline-3-hydroxy-5-carboxylate + Flavin adenine dinucleotide reduced + proton in the cytosol. Proline dehydrogenase (trans-4-Hydroxy-L-proline) (EC 1.5.99.8), encoded by ECP02999172_RS06755.
- Glutathionylspermidine + Water => Reduced glutathione + Spermidine in the cytosol. Glutathionylspermidine amidase (EC 3.5.1.78), encoded by ECP02999172_RS17160.
- ATP + Reduced glutathione + Spermidine => ADP + Glutathionylspermidine + proton + hydrogenphosphate in the cytosol. Glutathionylspermidine synthetase (EC 6.3.1.8), encoded by ECP02999172_RS17160.
- Acetyl-CoA + Spermidine => N(1)-acetylspermidinium(2+) + Coenzyme A + proton in the cytosol. Spermidine acetyltransferase (EC 2.3.1.57), encoded by ECP02999172_RS09835.
- Acetyl-CoA + Spermidine => Coenzyme A + proton + N(8)-acetylspermidinium(2+) in the cytosol. Spermidine acetyltransferase (N8) (EC 2.3.1.57, 2.6.1.29), encoded by ECP02999172_RS09835.

Genes: ECP02999172_RS22640, ECP02999172_RS09450, 1116048.3.4450_7.peg, ECP02999172_RS00585, ECP02999172_RS16735, ECP02999172_RS03775, ECP02999172_RS03780, ECP02999172_RS01235, ECP02999172_RS23400, ECP02999172_RS16745, ECP02999172_RS10700, ECP02999172_RS02900, ECP02999172_RS11235, ECP02999172_RS05740, 1116048.3.270.peg, ECP02999172_RS08155, 1116048.3.269.peg, ECP02999172_RS17160, ECP02999172_RS00795, 1116048.3.4449.peg, ECP02999172_RS02230, ECP02999172_RS06755, ECP02999172_RS17635, ECP02999172_RS10690, ECP02999172_RS10685, ECP02999172_RS10695, ECP02999172_RS10705, ECP02999172_RS09835